Starch and sucrose metabolism in Escherichia coli O157 str NCCP15739
Subsystem of AGORA2 Escherichia coli O157 str NCCP15739, a genome-scale metabolic model of Escherichia coli O157 str NCCP15739, version 2.01. It holds 20 reactions and 14 genes.

1. Amylomaltase (maltotriose) (AMALT1), EC 2.4.1.25
   Maltose + maltotriose => D-glucose + Maltotetraose  (cytosol)
   Genes: D809_RS0104615
   MetaNetX MNXR94163

2. Maltose phosphorylase (MLTP4), EC 2.4.1.8
   Maltose + phosphate <=> beta D-Glucose 1-phosphate + D-glucose  (cytosol)
   Genes: D809_RS0117425 and D809_RS0117425
   MetaNetX MNXR93724

3. alpha,alpha-Trehalose:orthophosphate beta-D-glucosyltransferase (TREGLUDR2), EC 2.4.1.64
   phosphate + Trehalose <=> beta D-Glucose 1-phosphate + D-glucose  (cytosol)
   Genes: D809_RS0117425 and D809_RS0117425
   MetaNetX MNXR93767

4. Amylomaltase (maltotetraose) (AMALT2), EC 2.4.1.25
   Maltose + Maltotetraose => D-glucose + maltopentaose  (cytosol)
   Genes: D809_RS0104615
   MetaNetX MNXR94164

5. Amylomaltase (maltopentaose) (AMALT3), EC 2.4.1.25
   Maltose + maltopentaose => D-glucose + Maltohexaose  (cytosol)
   Genes: D809_RS0104615
   MetaNetX MNXR94165

6. Amylomaltase (maltohexaose) (AMALT4), EC 2.4.1.25
   Maltose + Maltohexaose => D-glucose + maltoheptaose  (cytosol)
   Genes: D809_RS0104615
   MetaNetX MNXR94166

7. Maltodextrin phosphorylase (maltoheptaose) (MLTP3), EC 2.4.1.1
   maltoheptaose + phosphate <=> D-Glucose 1-phosphate + Maltohexaose  (cytosol)
   Genes: D809_RS0104610
   MetaNetX MNXR39736

8. Maltodextrin phosphorylase (maltopentaose) (MLTP1), EC 2.4.1.1
   maltopentaose + phosphate <=> D-Glucose 1-phosphate + Maltotetraose  (cytosol)
   Genes: D809_RS0104610
   MetaNetX MNXR83380

9. Maltodextrin phosphorylase (maltohexaose) (MLTP2), EC 2.4.1.1
   Maltohexaose + phosphate <=> D-Glucose 1-phosphate + maltopentaose  (cytosol)
   Genes: D809_RS0104610
   MetaNetX MNXR39735

10. 1,4-beta-D-Glucan glucohydrolase, reversible (BGLAr), EC 3.2.1.21
   cellobiose + H2O <=> 2 beta D-glucose  (cytosol)
   Genes: D809_RS0112515
   MetaNetX MNXR14507

11. glycogen synthase (ADPGlc) (GLCS1), EC 2.4.1.21
   ADP alpha-D-glucoside(2-) => ADP + Glycogen + H+  (cytosol)
   Genes: D809_RS0104535
   MetaNetX MNXR80378

12. glycogen phosphorylase (GLCP)
   Glycogen + phosphate => D-Glucose 1-phosphate  (cytosol)
   Genes: D809_RS0104610 or D809_RS0104540
   MetaNetX MNXR93939

13. Alpha-Glucosidase (MALT), EC 3.2.1.20
   H2O + Maltose => 2 D-glucose  (cytosol)
   Genes: D809_RS0105595
   KEGG R00028; MetaNetX MNXR101350

14. maltose-6-phosphate hydrolase (MALT6PH), EC 3.2.1.122
   H2O + Maltose 6-phosphate => D-Glucose 6-phosphate + D-glucose  (cytosol)
   Genes: D809_RS0112980
   MetaNetX MNXR93691

15. alpha,alpha-trehalose-phosphate synthase (UDP-forming) (TRE6PS), EC 2.4.1.15
   D-Glucose 6-phosphate + UDPglucose => H+ + alpha,alpha-Trehalose 6-phosphate + UDP  (cytosol)
   Genes: D809_RS0109675
   MetaNetX MNXR69996

16. trehalose-6-phosphate hydrolase (TRE6PH), EC 3.2.1.93
   H2O + alpha,alpha-Trehalose 6-phosphate => D-Glucose 6-phosphate + D-glucose  (cytosol)
   Genes: D809_RS0120450
   MetaNetX MNXR93690

17. trehalose-phosphatase (TRE6PP), EC 3.1.3.12
   H2O + alpha,alpha-Trehalose 6-phosphate => phosphate + Trehalose  (cytosol)
   Genes: D809_RS0109670
   MetaNetX MNXR5121

18. Alpha, Alpha-Trehalase (TREH), EC 3.2.1.28
   H2O + Trehalose => 2 D-glucose  (cytosol)
   Genes: D809_RS0103875
   KEGG R06103; MetaNetX MNXR95163

19. maltose O-acetyltransferase (MALTATr), EC 2.3.1.79
   Acetyl-CoA + Maltose <=> Acetyl-maltose + CoA  (cytosol)
   Genes: D809_RS0105900
   MetaNetX MNXR3392

20. UDPglucose Pyrophosphohydrolase (UDPGP), EC 3.6.1.45, 3.6.1.8, 3.6.1.9
   H2O + UDPglucose => D-Glucose 1-phosphate + 2 H+ + UMP  (cytosol)
   Genes: D809_RS0106005
   KEGG R00287; MetaNetX MNXR105070

Genes: D809_RS0104615, D809_RS0112515, D809_RS0104610, D809_RS0104540, D809_RS0104535, D809_RS0105595, D809_RS0112980, D809_RS0105900, D809_RS0117425, D809_RS0120450, D809_RS0109670, D809_RS0109675, D809_RS0103875, D809_RS0106005